serotonin and melatonin biosynthesis in an organism or community that the file does not name
Subsystem of metaCyc (sthiele/pyasp), a genome-scale metabolic model of an organism or community that the file does not name. It holds 4 reactions.
The model file names no subsystems; reactions are grouped by the subsystem or pathway that their identifiers have in BiGG, VMH, KEGG or MetaCyc, so a group may be only a fragment of its pathway.

- L-tryptophan: C11H12N2O2 + tetrahydrobiopterin: C9H15N5O3 + oxygen: O2 <=> 5-hydroxy-L-tryptophan: C11H12N2O3 + 4alpha-hydroxy-tetrahydrobiopterin: C9H15N5O4 in the CCO-CYTOSOL. L-tryptophan hydroxylase, no gene assigned.
- 5-hydroxy-L-tryptophan: C11H12N2O3 + H+: H <=> serotonin: C10H13N2O + CO2: CO2 in the CCO-CYTOSOL. 5-hydroxytryptophan decarboxylase, no gene assigned.
- acetyl-CoA: C23H34N7O17P3S + serotonin: C10H13N2O <=> H+: H + coenzyme A: C21H32N7O16P3S + N-acetyl-serotonin: C12H14N2O2 in the CCO-CYTOSOL. Acetyl-CoA:aralkylamine N-acetyltransferase, no gene assigned.
- N-acetyl-serotonin: C12H14N2O2 + S-adenosyl-L-methionine: C15H23N6O5S <=> H+: H + S-adenosyl-L-homocysteine: C14H20N6O5S + melatonin: C13H16N2O2 in the CCO-CYTOSOL. S-Adenosyl-L-homocysteine:N-acetylserotonin O-methyltransferase, no gene assigned.